Glycosylphosphatidylinositol (GPI)-anchor biosynthesis in Homo sapiens
Subsystem of blankName (saracardoso/Metabolic_Models), a genome-scale metabolic model of Homo sapiens. It holds 29 reactions and 25 genes.

- PI pool + UDP-N-acetylglucosamine → H+ + N-acetyl-D-glucosaminylphosphatidylinositol + UDP in the cytosol. MAR08379 (EC 2.4.1.198), encoded by (PIGQ and PIGH and PIGC and PIGA) or HERC3 or PYURF or PIGP or PIGY. KEGG R05916; MetaNetX MNXR102820.
- H2O + N-acetyl-D-glucosaminylphosphatidylinositol → 6-(alpha-D-glucosaminyl)-1-phosphatidyl-1D-myo-inositol + acetate in the cytosol. MAR08380 (EC 3.5.1.89), encoded by PIGL. KEGG R05917; MetaNetX MNXR95257.
- 6-(alpha-D-glucosaminyl)-1-phosphatidyl-1D-myo-inositol + palmitoyl-CoA → CoA + glucosaminyl-acylphosphatidylinositol in the cytosol. MAR08381 (EC 2.3.-.-), encoded by PIGW. KEGG R05918; MetaNetX MNXR100415.
- PI pool + UDP-N-acetylglucosamine → H+ + N-acetyl-D-glucosaminylphosphatidylinositol + UDP in the endoplasmic reticulum. MAR07185 (EC 2.4.1.198), encoded by (PIGQ and PIGH and PIGC and PIGA) or HERC3 or PYURF or PIGP or PIGY. KEGG R05916; MetaNetX MNXR109940. Closed in the default model.
- H2O + N-acetyl-D-glucosaminylphosphatidylinositol → 6-(alpha-D-glucosaminyl)-1-phosphatidyl-1D-myo-inositol + acetate in the endoplasmic reticulum. MAR07186 (EC 3.5.1.89), encoded by PIGL. KEGG R05917; MetaNetX MNXR109941. Closed in the default model.
- 6-(alpha-D-glucosaminyl)-1-phosphatidyl-1D-myo-inositol + palmitoyl-CoA → CoA + glucosaminyl-acylphosphatidylinositol in the endoplasmic reticulum. MAR07187 (EC 2.3.-.-), encoded by PIGW. KEGG R05918; MetaNetX MNXR109942. Closed in the default model.
- dolichyl-phosphate-D-mannose + glucosaminyl-acylphosphatidylinositol → dolichyl-phosphate + H+ + mgacpail heparan sulfate in the endoplasmic reticulum. MAR08383 (EC 2.4.1.-), encoded by PIGM and PIGX. KEGG R05919; MetaNetX MNXR100422, MNXR109943.
- dolichyl-phosphate-D-mannose + mgacpail heparan sulfate → dolichyl-phosphate + H+ + m2gacpail heparan sulfate in the endoplasmic reticulum. MAR08384 (EC 2.4.1.-), encoded by PIGV. KEGG R05921; MetaNetX MNXR100490, MNXR109945.
- dolichyl-phosphate-D-mannose + m2gacpail heparan sulfate → dolichyl-phosphate + H+ + m3gacpail heparan sulfate in the endoplasmic reticulum. MAR08385 (EC 2.4.1.-), encoded by PIGB. KEGG R05922; MetaNetX MNXR100499, MNXR109946.
- m3gacpail heparan sulfate + PE-LD pool → 1,2-diacylglycerol-LD-PE pool + em3gacpail heparan sulfate in the endoplasmic reticulum. MAR08393, encoded by PIGF or PIGO or PIGG. KEGG R08107; MetaNetX MNXR100501, MNXR111686. Closed in the default model.
- em3gacpail heparan sulfate + PE-LD pool → 1,2-diacylglycerol-LD-PE pool + emem2gacpail heparan sulfate in the endoplasmic reticulum. MAR08395, encoded by PIGF or PIGG. Closed in the default model.
- emem2gacpail heparan sulfate + PE-LD pool → 1,2-diacylglycerol-LD-PE pool + gpi heparan sulfate in the endoplasmic reticulum. MAR08399 (EC 2.7.-.-), encoded by PIGN. Closed in the default model.
- glycophosphatidylinositol-(GPI)-anchored-protein-precursor + gpi heparan sulfate → gpi_prot heparan sulfate + gpi_sig in the endoplasmic reticulum. MAR08404, encoded by PIGS and PIGU and PIGT and PIGK and GPAA1. MetaNetX MNXR100539.
- gpi_prot heparan sulfate + H2O → dgpi_prot heparan sulfate + H+ + palmitate in the endoplasmic reticulum. MAR08405 (EC 3.1.-.-), encoded by PGAP1. MetaNetX MNXR100419.
- em3gacpail heparan sulfate + PE-LD pool → 1,2-diacylglycerol-LD-PE pool + em2emgacpail heparan sulfate in the endoplasmic reticulum. MAR08397 (EC 2.7.-.-), encoded by PIGN. Closed in the default model.
- dolichyl-phosphate-D-mannose + em2emgacpail heparan sulfate → dolichyl-phosphate + H+ + mem2emgacpail heparan sulfate in the endoplasmic reticulum. MAR08390 (EC 2.4.1.-), encoded by PIGZ. MetaNetX MNXR100530.
- glycophosphatidylinositol-(GPI)-anchored-protein-precursor + mem2emgacpail heparan sulfate → gpi_sig + mem2emgacpail_prot heparan sulfate in the endoplasmic reticulum. MAR08407, encoded by PIGS and PIGU and PIGT and PIGK and GPAA1. MetaNetX MNXR101316.
- em2emgacpail heparan sulfate + PE-LD pool → 1,2-diacylglycerol-LD-PE pool + gpi heparan sulfate in the endoplasmic reticulum. MAR08398, encoded by PIGF or PIGG. MetaNetX MNXR100527.
- em2emgacpail heparan sulfate + glycophosphatidylinositol-(GPI)-anchored-protein-precursor → em2emgacpail_prot heparan sulfate + gpi_sig in the endoplasmic reticulum. MAR08402, encoded by PIGS and PIGU and PIGT and PIGK and GPAA1.
- em2emgacpail_prot heparan sulfate + H2O → dem2emgacpail_prot heparan sulfate + H+ + palmitate in the endoplasmic reticulum. MAR08403 (EC 3.1.-.-), encoded by PGAP1. MetaNetX MNXR100417.
- m3gacpail heparan sulfate + PE-LD pool → 1,2-diacylglycerol-LD-PE pool + m2emgacpail heparan sulfate in the endoplasmic reticulum. MAR08394 (EC 2.7.-.-), encoded by PIGN. MetaNetX MNXR100503. Closed in the default model.
- dolichyl-phosphate-D-mannose + m2emgacpail heparan sulfate → dolichyl-phosphate + H+ + m3emgacpail heparan sulfate in the endoplasmic reticulum. MAR08389 (EC 2.4.1.-), encoded by PIGZ. MetaNetX MNXR100521. Closed in the default model.
- m3emgacpail heparan sulfate + PE-LD pool → 1,2-diacylglycerol-LD-PE pool + mem2emgacpail heparan sulfate in the endoplasmic reticulum. MAR08401, encoded by PIGF or PIGO or PIGG. MetaNetX MNXR101318. Closed in the default model.
- m2emgacpail heparan sulfate + PE-LD pool → 1,2-diacylglycerol-LD-PE pool + em2emgacpail heparan sulfate in the endoplasmic reticulum. MAR08396, encoded by PIGF or PIGO or PIGG. MetaNetX MNXR100518.
- glycophosphatidylinositol-(GPI)-anchored-protein-precursor + m3gacpail heparan sulfate → gpi_sig + m3gacpail_prot heparan sulfate in the endoplasmic reticulum. MAR08406, encoded by PIGS and PIGU and PIGT and PIGK and GPAA1. MetaNetX MNXR101312.
- m2gacpail heparan sulfate + PE-LD pool → 1,2-diacylglycerol-LD-PE pool + memgacpail heparan sulfate in the endoplasmic reticulum. MAR08392 (EC 2.7.-.-), encoded by PIGN. KEGG R05920; MetaNetX MNXR100496, MNXR109944.
- dolichyl-phosphate-D-mannose + memgacpail heparan sulfate → dolichyl-phosphate + H+ + m2emgacpail heparan sulfate in the endoplasmic reticulum. MAR08388 (EC 2.4.1.-), encoded by PIGB. MetaNetX MNXR96318.
- mgacpail heparan sulfate + PE-LD pool → 1,2-diacylglycerol-LD-PE pool + emgacpail heparan sulfate in the endoplasmic reticulum. MAR08391 (EC 2.7.-.-), encoded by PIGN. MetaNetX MNXR100486. Closed in the default model.
- dolichyl-phosphate-D-mannose + emgacpail heparan sulfate → dolichyl-phosphate + H+ + memgacpail heparan sulfate in the endoplasmic reticulum. MAR08387 (EC 2.4.1.-), encoded by PIGV. MetaNetX MNXR100516. Closed in the default model.

Genes: PIGQ, PIGH, PIGC, PIGA, HERC3, PYURF, PIGP, PIGY, PIGL, PIGW, PIGM, PIGX, PIGV, PIGB, PIGZ, PIGN, PIGF, PIGO, PIGG, PIGS, PIGU, PIGT, PIGK, GPAA1, PGAP1